One subsystem of Path2Models BMID000000140411, a genome-scale metabolic model of Treponema azotonutricium (strain ATCC BAA-888 / DSM 13862 / ZAS-9): 7 reactions and 8 genes.
The model assigns no subsystems; reactions are grouped by the KEGG pathway of their KEGG reaction, so a group may be only a fragment of its pathway. Arrows are two-way because the pipeline did not curate directions.

1. 5,10-Methylenetetrahydrofolate:glycine hydroxymethyltransferase, EC 2.1.2.1
   (6R)-5,10-methylenetetrahydrofolate + H2O + glycine <=> L-serine + (6S)-5,6,7,8-tetrahydrofolate  (intracellular)
   Genes: TREAZ_2040 or TREAZ_2949 or MetaCyc_GHPL_300_MONOMER
   KEGG R00945

2. RXN-5341.c, EC 3.2.1.21
   H2O + linamarin <=> beta-D-glucose + 2-hydroxy-2-methylpropanenitrile  (intracellular)
   Genes: TREAZ_2383 or TREAZ_2992 or MetaCyc_GHPL_3011_MONOMER or MetaCyc_GHPL_3619_MONOMER
   KEGG R10040

3. RXN-9674.c, EC 3.2.1.21
   beta-D-glucose + (2R)-2-hydroxy-2-methylbutanenitrile <=> lotaustralin + H2O  (intracellular)
   Genes: TREAZ_2383 or TREAZ_2992 or MetaCyc_GHPL_3011_MONOMER or MetaCyc_GHPL_3619_MONOMER
   KEGG R10039

4. RXN-9588.c, EC 3.2.1.-, 3.2.1.21
   H2O + dhurrin <=> beta-D-glucose + (S)-4-hydroxymandelonitrile  (intracellular)
   Genes: TREAZ_2383 or TREAZ_2992
   KEGG R10035

5. amygdalin beta-glucosidase, EC 3.2.1.117, 3.2.1.21
   H2O + (R)-amygdalin <=> (R)-prunasin + D-glucopyranose  (intracellular)
   Genes: TREAZ_2383 or TREAZ_2992
   KEGG R02985

6. (R)-Prunasin beta-D-glucohydrolase, EC 3.2.1.118, 3.2.1.21
   H2O + (R)-prunasin <=> mandelonitrile + D-glucopyranose  (intracellular)
   Genes: TREAZ_2383 or TREAZ_2992
   KEGG R02558

7. L-Asparagine amidohydrolase, EC 3.5.1.1, 3.5.1.38, 3.5.5.4
   NH4(+) + L-aspartate(1-) <=> L-asparagine zwitterion + H2O  (intracellular)
   Genes: MetaCyc_GHPL_13_MONOMER
   KEGG R00485

Subsystem: Cyanoamino acid metabolism